A KEGG organism pathway
Organism: Actinospongiicola halichondriae (Prokaryotes > Bacteria > Actinomycetota > Actinospongiicola)
Projected from a reference pathway through KEGG orthologs, so not all of it need apply to this organism.
Only part of this genome's gene assignments is listed here.

Reaction sequence 1:
(1) beta-D-Glucose 6-phosphate <=> D-Glucono-1,5-lactone 6-phosphate. beta-D-Glucose 6-phosphate + NADP+ <=> D-Glucono-1,5-lactone 6-phosphate + NADPH + H+ (R02736, EC 1.1.1.363, 1.1.1.49). Catalysed by glucose-6-phosphate 1-dehydrogenase: zwf (AB8619_16610). Alternatively: beta-D-Glucose 6-phosphate + NAD+ <=> D-Glucono-1,5-lactone 6-phosphate + NADH + H+ (R10907, EC 1.1.1.363). Catalysed by glucose-6-phosphate 1-dehydrogenase: zwf.
(2) D-Glucono-1,5-lactone 6-phosphate <=> 6-Phospho-D-gluconate. D-Glucono-1,5-lactone 6-phosphate + H2O <=> 6-Phospho-D-gluconate (R02035, EC 3.1.1.31). Catalysed by 6-phosphogluconolactonase: pgl (AB8619_08160).
(3) 6-Phospho-D-gluconate <=> D-Ribulose 5-phosphate. 6-Phospho-D-gluconate + NADP+ <=> D-Ribulose 5-phosphate + CO2 + NADPH + H+ (R01528, EC 1.1.1.44). Catalysed by 6-phosphogluconate dehydrogenase: gnd (AB8619_16615). Alternatively: 6-Phospho-D-gluconate + NAD+ <=> D-Ribulose 5-phosphate + CO2 + NADH + H+ (R10221, EC 1.1.1.343). Catalysed by 6-phosphogluconate dehydrogenase: gnd.
(4) D-Ribulose 5-phosphate <=> D-Xylulose 5-phosphate (R01529, EC 5.1.3.1). Catalysed by ribulose-phosphate 3-epimerase: rpe (AB8619_11610).
(5) From the product of step 3: D-Ribulose 5-phosphate <=> D-Ribose 5-phosphate. D-Ribose 5-phosphate <=> D-Ribulose 5-phosphate (R01056, EC 5.3.1.6). Catalysed by ribose 5-phosphate isomerase B: rpiB (AB8619_13840).
(6) D-Ribose 5-phosphate + D-Xylulose 5-phosphate <=> Sedoheptulose 7-phosphate + D-Glyceraldehyde 3-phosphate. Sedoheptulose 7-phosphate + D-Glyceraldehyde 3-phosphate <=> D-Ribose 5-phosphate + D-Xylulose 5-phosphate (R01641, EC 2.2.1.1). Catalysed by transketolase: tkt (AB8619_08170).
(7) Sedoheptulose 7-phosphate + D-Glyceraldehyde 3-phosphate <=> D-Erythrose 4-phosphate + D-Fructose 6-phosphate (R08575, EC 2.2.1.2). Catalysed by transaldolase: tal (AB8619_08165).
(8) D-Erythrose 4-phosphate + D-Xylulose 5-phosphate <=> D-Fructose 6-phosphate + D-Glyceraldehyde 3-phosphate. D-Fructose 6-phosphate + D-Glyceraldehyde 3-phosphate <=> D-Erythrose 4-phosphate + D-Xylulose 5-phosphate (R01067, EC 2.2.1.1). Catalysed by transketolase: tkt.
(9) D-Fructose 6-phosphate <=> alpha-D-Glucose 6-phosphate. alpha-D-Glucose 6-phosphate <=> D-Fructose 6-phosphate (R13199, EC 5.3.1.9). Catalysed by glucose-6-phosphate isomerase: pgi (AB8619_05945).
(10) alpha-D-Glucose 6-phosphate <=> beta-D-Glucose 6-phosphate (R02739, EC 5.3.1.9). Catalysed by glucose-6-phosphate isomerase: pgi.

Reaction sequence 2 (genes listed for only part of it):
(1) CO2 + D-Ribulose 1,5-bisphosphate <=> 3-Phospho-D-glycerate. Reaction R00024.
(2) 3-Phospho-D-glycerate <=> 3-Phospho-D-glyceroyl phosphate. ATP + 3-Phospho-D-glycerate <=> ADP + 3-Phospho-D-glyceroyl phosphate (R01512, EC 2.7.2.3). Catalysed by phosphoglycerate kinase: AB8619_07200.
(3) 3-Phospho-D-glyceroyl phosphate <=> D-Glyceraldehyde 3-phosphate. D-Glyceraldehyde 3-phosphate + Orthophosphate + NAD+ <=> 3-Phospho-D-glyceroyl phosphate + NADH + H+ (R01061, EC 1.2.1.12). Catalysed by glyceraldehyde 3-phosphate dehydrogenase (phosphorylating): gap (AB8619_07195).
(4) D-Glyceraldehyde 3-phosphate <=> Glycerone phosphate (R01015, EC 5.3.1.1). Catalysed by triosephosphate isomerase (TIM): tpiA (AB8619_07205).
(5) D-Glyceraldehyde 3-phosphate + Glycerone phosphate <=> D-Fructose 1,6-bisphosphate. D-Fructose 1,6-bisphosphate <=> Glycerone phosphate + D-Glyceraldehyde 3-phosphate (R01068, EC 4.1.2.13). Catalysed by fructose-bisphosphate aldolase, class I: AB8619_09045.
(6) D-Fructose 1,6-bisphosphate <=> D-Fructose 6-phosphate. D-Fructose 1,6-bisphosphate + H2O <=> D-Fructose 6-phosphate + Orthophosphate (R00762, EC 3.1.3.11). Catalysed by fructose-1,6-bisphosphatase II: glpX (AB8619_13755).
(7) D-Fructose 6-phosphate + D-Glyceraldehyde 3-phosphate <=> D-Erythrose 4-phosphate + D-Xylulose 5-phosphate. Reaction R01067 (tkt), as in step 8 of reaction sequence 1.
(8) D-Erythrose 4-phosphate + Glycerone phosphate <=> Sedoheptulose 1,7-bisphosphate. Sedoheptulose 1,7-bisphosphate <=> Glycerone phosphate + D-Erythrose 4-phosphate (R01829, EC 4.1.2.13). Catalysed by fructose-bisphosphate aldolase, class I: AB8619_09045.
(9) From the product of step 7: D-Erythrose 4-phosphate + D-Fructose 6-phosphate <=> Sedoheptulose 7-phosphate + D-Glyceraldehyde 3-phosphate. Reaction R08575 (tal), as in step 7 of reaction sequence 1.
(10) From the product of step 8: Sedoheptulose 1,7-bisphosphate <=> Sedoheptulose 7-phosphate. Reaction R01845.
(11) Sedoheptulose 7-phosphate + D-Glyceraldehyde 3-phosphate <=> D-Ribose 5-phosphate + D-Xylulose 5-phosphate. Reaction R01641 (tkt), as in step 6 of reaction sequence 1.
(12) D-Ribose 5-phosphate <=> D-Ribulose 5-phosphate. Reaction R01056 (rpiB), as in step 5 of reaction sequence 1.
(13) From the product of step 11: D-Xylulose 5-phosphate <=> D-Ribulose 5-phosphate. Reaction R01529 (rpe), as in step 4 of reaction sequence 1.
(14) D-Ribulose 5-phosphate <=> D-Ribulose 1,5-bisphosphate. Reaction R01523.

Further reactions:
Acetyl-CoA <=> Malonyl-CoA. ATP + Acetyl-CoA + HCO3- <=> ADP + Orthophosphate + Malonyl-CoA (R00742, EC 6.4.1.2). Catalysed by acetyl-CoA/propionyl-CoA/long-chain acyl-CoA carboxylase, biotin carboxylase, biotin carboxyl carrier protein: AB8619_12620.
3-Hydroxypropionyl-CoA <=> Propenoyl-CoA. 3-Hydroxypropionyl-CoA <=> Propenoyl-CoA + H2O (R03045, EC 4.2.1.116). Catalysed by 3-hydroxypropionyl-coenzyme A dehydratase: AB8619_19685.
Propanoyl-CoA <=> (S)-Methylmalonyl-CoA. ATP + Propanoyl-CoA + HCO3- <=> ADP + Orthophosphate + (S)-Methylmalonyl-CoA (R01859, EC 6.4.1.3). Catalysed by acetyl-CoA/propionyl-CoA/long-chain acyl-CoA carboxylase, biotin carboxylase, biotin carboxyl carrier protein: AB8619_12620.
(R)-Methylmalonyl-CoA <=> Succinyl-CoA (R00833, EC 5.4.99.2). Catalysed by methylmalonyl-CoA mutase: scpA (AB8619_12685); methylmalonyl-CoA mutase, C-terminal domain: AB8619_07565.
Succinate <=> Fumarate. Quinone + Succinate <=> Hydroquinone + Fumarate (R02164, EC 1.3.5.1). Catalysed by succinate dehydrogenase iron-sulfur subunit: AB8619_15565.
Fumarate <=> (S)-Malate. (S)-Malate <=> Fumarate + H2O (R01082, EC 4.2.1.2). Catalysed by fumarate hydratase, class II: fumC (AB8619_14545).
Acetoacetyl-CoA <=> Acetyl-CoA. 2 Acetyl-CoA <=> CoA + Acetoacetyl-CoA (R00238, EC 2.3.1.16). Catalysed by acetyl-CoA acyltransferase: AB8619_00160.
Succinate <=> Succinyl-CoA. ATP + Succinate + CoA <=> ADP + Orthophosphate + Succinyl-CoA (R00405, EC 6.2.1.5). Catalysed by succinyl-CoA synthetase alpha subunit: sucD (AB8619_15740); succinyl-CoA synthetase beta subunit: sucC (AB8619_15745).
Oxaloacetate + Acetyl-CoA <=> Citrate. Citrate + CoA <=> Acetyl-CoA + H2O + Oxaloacetate (R00351, EC 2.3.3.1). Catalysed by citrate synthase: AB8619_02900.
2-Oxoglutarate <=> L-Glutamate. L-Glutamate + NADP+ + H2O <=> 2-Oxoglutarate + Ammonia + NADPH + H+ (R00248, EC 1.4.1.13, 1.4.1.4). Catalysed by glutamate dehydrogenase (NADP+): gdhA (AB8619_13650); glutamate synthase (NADPH) large chain: gltB (AB8619_03170); glutamate synthase (NADPH) small chain: AB8619_03165.
5-Oxopentanoate <=> Glutarate. 5-Oxopentanoate + NAD+ + H2O <=> Glutarate + NADH + H+ (R02401, EC 1.2.1.20). Catalysed by succinate-semialdehyde dehydrogenase / glutarate-semialdehyde dehydrogenase: AB8619_18515.
Glycine <=> L-Serine. 5,10-Methylenetetrahydrofolate + Glycine + H2O <=> Tetrahydrofolate + L-Serine (R00945, EC 2.1.2.1). Catalysed by glycine hydroxymethyltransferase: glyA (AB8619_13835).
2-Phospho-D-glycerate <=> Phosphoenolpyruvate. 2-Phospho-D-glycerate <=> Phosphoenolpyruvate + H2O (R00658, EC 4.2.1.11). Catalysed by enolase 1/2/3: eno (AB8619_13550).
3-Oxoadipyl-CoA <=> Succinyl-CoA. Succinyl-CoA + Acetyl-CoA <=> CoA + 3-Oxoadipyl-CoA (R00829, EC 2.3.1.16). Catalysed by acetyl-CoA acyltransferase: AB8619_00160.
Acetate <=> Acetyl-CoA. ATP + Acetate + CoA <=> AMP + Diphosphate + Acetyl-CoA (R00235, EC 6.2.1.1). Catalysed by acetyl-CoA synthetase: acs (AB8619_16335).
5-Amino-6-(1-D-ribitylamino)uracil <=> 5-Amino-5-(4-hydroxybenzyl)-6-(D-ribitylimino)-5,6-dihydrouracil. 5-Amino-6-(1-D-ribitylamino)uracil + L-Tyrosine + S-Adenosyl-L-methionine <=> 5-Amino-5-(4-hydroxybenzyl)-6-(D-ribitylimino)-5,6-dihydrouracil + Iminoglycine + L-Methionine + 5'-Deoxyadenosine (R12161, EC 2.5.1.147). Catalysed by FO synthase: cofH (AB8619_08145).
5-Amino-5-(4-hydroxybenzyl)-6-(D-ribitylimino)-5,6-dihydrouracil <=> 7,8-Didemethyl-8-hydroxy-5-deazariboflavin. 5-Amino-5-(4-hydroxybenzyl)-6-(D-ribitylimino)-5,6-dihydrouracil + S-Adenosyl-L-methionine <=> 7,8-Didemethyl-8-hydroxy-5-deazariboflavin + Ammonia + L-Methionine + 5'-Deoxyadenosine (R12162, EC 4.3.1.32). Catalysed by FO synthase: cofH.
(2S)-Lactyl-2-diphospho-5'-guanosine + 7,8-Didemethyl-8-hydroxy-5-deazariboflavin <=> Coenzyme F420-0. 7,8-Didemethyl-8-hydroxy-5-deazariboflavin + (2S)-Lactyl-2-diphospho-5'-guanosine <=> Coenzyme F420-0 + GMP (R09398, EC 2.7.8.28). Catalysed by LPPG:FO 2-phospho-L-lactate transferase: cofD (AB8619_12495).
Coenzyme F420-0 <=> Coenzyme F420-1. Coenzyme F420-0 + GTP + L-Glutamate <=> Coenzyme F420-1 + GDP + Orthophosphate (R09399, EC 6.3.2.31). Catalysed by dehydro coenzyme F420 reductase / coenzyme F420-0:L-glutamate ligase / coenzyme F420-1:gamma-L-glutamate ligase: cofE (AB8619_12500).
Coenzyme F420-1 <=> Coenzyme F420. Coenzyme F420-1 + GTP + L-Glutamate <=> Coenzyme F420 + GDP + Orthophosphate (R09400, EC 6.3.2.34). Catalysed by dehydro coenzyme F420 reductase / coenzyme F420-0:L-glutamate ligase / coenzyme F420-1:gamma-L-glutamate ligase: cofE.
L-2,4-Diaminobutanoate <=> N(gamma)-Acetyldiaminobutyrate. L-2,4-Diaminobutanoate + Acetyl-CoA <=> N(gamma)-Acetyldiaminobutyrate + CoA (R06978, EC 2.3.1.178). Catalysed by L-2,4-diaminobutyric acid acetyltransferase: ectA (AB8619_13060).
Adenylyl sulfate <=> 3'-Phosphoadenylyl sulfate. ATP + Adenylyl sulfate <=> ADP + 3'-Phosphoadenylyl sulfate (R00509, EC 2.7.1.25). Catalysed by adenylylsulfate kinase: cysC (AB8619_05095).
Acetaldehyde <=> Acetate. Acetaldehyde + NAD+ + H2O <=> Acetate + NADH + H+ (R00710, EC 1.2.1.3). Catalysed by aldehyde dehydrogenase (NAD+): AB8619_01885.
Fumarate + Acetoacetate <=> 4-Fumarylacetoacetate. Acetoacetate + Fumarate <=> 4-Fumarylacetoacetate + H2O (R01364, EC 3.7.1.2). Catalysed by fumarylacetoacetase: fahA (AB8619_14375).
Pyruvate <=> Phosphoenolpyruvate. ATP + Pyruvate <=> ADP + Phosphoenolpyruvate (R00200, EC 2.7.1.40). Catalysed by pyruvate kinase: pyk (AB8619_08045).
Enolpyruvoyl-2-diphospho-5'-guanosine + 7,8-Didemethyl-8-hydroxy-5-deazariboflavin <=> Dehydro coenzyme F420-0. Enolpyruvoyl-2-diphospho-5'-guanosine + 7,8-Didemethyl-8-hydroxy-5-deazariboflavin <=> GMP + Dehydro coenzyme F420-0 (R12648, EC 2.7.8.28). Catalysed by LPPG:FO 2-phospho-L-lactate transferase: cofD.
Dehydro coenzyme F420-0 <=> Coenzyme F420-0. Coenzyme F420-0 + FMN <=> Dehydro coenzyme F420-0 + Reduced FMN (R12720, EC 1.3.8.17). Catalysed by dehydro coenzyme F420 reductase / coenzyme F420-0:L-glutamate ligase / coenzyme F420-1:gamma-L-glutamate ligase: cofE.
Pyruvate <=> Acetyl-CoA. Pyruvate + CoA + NAD+ <=> Acetyl-CoA + CO2 + NADH + H+ (R00209, EC 1.2.1.104). Catalysed by dihydrolipoyl dehydrogenase: lpdA (AB8619_12900).
Succinate semialdehyde <=> Succinate. Succinate semialdehyde + NAD+ + H2O <=> Succinate + NADH + H+ (R00713, EC 1.2.1.16). Catalysed by succinate-semialdehyde dehydrogenase / glutarate-semialdehyde dehydrogenase: AB8619_18515.
Succinate semialdehyde <=> Succinate. Succinate semialdehyde + NADP+ + H2O <=> Succinate + NADPH + H+ (R00714, EC 1.2.1.16, 1.2.1.79). Catalysed by succinate-semialdehyde dehydrogenase / glutarate-semialdehyde dehydrogenase: AB8619_18515.
Oxaloacetate <=> Phosphoenolpyruvate. GTP + Oxaloacetate <=> GDP + Phosphoenolpyruvate + CO2 (R00431, EC 4.1.1.32). Catalysed by phosphoenolpyruvate carboxykinase (GTP): AB8619_05235.
Oxaloacetate <=> Phosphoenolpyruvate. ITP + Oxaloacetate <=> IDP + Phosphoenolpyruvate + CO2 (R00726, EC 4.1.1.32). Catalysed by phosphoenolpyruvate carboxykinase (GTP): AB8619_05235.
L-Glutamate <=> L-Glutamine. 2 L-Glutamate + NADP+ <=> L-Glutamine + 2-Oxoglutarate + NADPH + H+ (R00114, EC 1.4.1.13). Catalysed by glutamate synthase (NADPH) large chain: gltB; glutamate synthase (NADPH) small chain: AB8619_03165.
2-Oxoglutarate <=> Succinyl-CoA. 2-Oxoglutarate + CoA + NAD+ <=> Succinyl-CoA + CO2 + NADH + H+ (R08549, EC 1.2.1.105). Catalysed by dihydrolipoyl dehydrogenase: lpdA.
L-Glutamate <=> L-Glutamyl-tRNA(Glu). tRNA(Glu) + L-Glutamate + ATP <=> L-Glutamyl-tRNA(Glu) + Diphosphate + AMP (R05578, EC 6.1.1.17). Catalysed by glutamyl-tRNA synthetase: gltX (AB8619_04185), gluQRS (AB8619_19655).
L-Glutamyl-tRNA(Glu) <=> (S)-4-Amino-5-oxopentanoate. L-Glutamyl-tRNA(Glu) + NADPH + H+ <=> (S)-4-Amino-5-oxopentanoate + tRNA(Glu) + NADP+ (R04109, EC 1.2.1.70). Catalysed by glutamyl-tRNA reductase: hemA (AB8619_16680).
(S)-4-Amino-5-oxopentanoate <=> 5-Aminolevulinate. 5-Aminolevulinate <=> (S)-4-Amino-5-oxopentanoate (R02272, EC 5.4.3.8). Catalysed by glutamate-1-semialdehyde 2,1-aminomutase: AB8619_01005.
5-Aminolevulinate <=> Porphobilinogen. 2 5-Aminolevulinate <=> Porphobilinogen + 2 H2O (R00036, EC 4.2.1.24). Catalysed by porphobilinogen synthase: hemB (AB8619_16640).
Porphobilinogen <=> Hydroxymethylbilane. 4 Porphobilinogen + H2O <=> Hydroxymethylbilane + 4 Ammonia (R00084, EC 2.5.1.61). Catalysed by hydroxymethylbilane synthase: hemC (AB8619_16675).
D-Ribose 5-phosphate <=> 5-Phospho-alpha-D-ribose 1-diphosphate. ATP + D-Ribose 5-phosphate <=> AMP + 5-Phospho-alpha-D-ribose 1-diphosphate (R01049, EC 2.7.6.1). Catalysed by ribose-phosphate pyrophosphokinase: AB8619_13590.
L-Serine <=> 5,10-Methylenetetrahydromethanopterin. L-Serine + 5,6,7,8-Tetrahydromethanopterin <=> 5,10-Methylenetetrahydromethanopterin + Glycine + H2O (R09099, EC 2.1.2.1). Catalysed by glycine hydroxymethyltransferase: glyA.
alpha-D-Glucose 6-phosphate <=> beta-D-Fructose 6-phosphate (R02740, EC 5.3.1.9). Catalysed by glucose-6-phosphate isomerase: pgi.
S-(Hydroxymethyl)glutathione <=> S-Formylglutathione. S-(Hydroxymethyl)glutathione + NAD+ <=> S-Formylglutathione + NADH + H+ (R06983, EC 1.1.1.284). Catalysed by S-(hydroxymethyl)glutathione dehydrogenase / alcohol dehydrogenase: AB8619_08570.
L-Aspartate 4-semialdehyde <=> (2S,4S)-4-Hydroxy-2,3,4,5-tetrahydrodipicolinate. L-Aspartate 4-semialdehyde + Pyruvate <=> (2S,4S)-4-Hydroxy-2,3,4,5-tetrahydrodipicolinate + H2O (R10147, EC 4.3.3.7). Catalysed by 4-hydroxy-tetrahydrodipicolinate synthase: dapA (AB8619_05755).
3-Oxopimeloyl-CoA <=> Glutaryl-CoA. 3-Oxopimeloyl-CoA + CoA <=> Glutaryl-CoA + Acetyl-CoA (R05586, EC 2.3.1.16). Catalysed by acetyl-CoA acyltransferase: AB8619_00160.
Ammonia <=> L-Glutamine. ATP + L-Glutamate + Ammonia <=> ADP + Orthophosphate + L-Glutamine (R00253, EC 6.3.1.2). Catalysed by glutamine synthetase: glnII (AB8619_00785).
D-Glucose 1-phosphate <=> UDP-glucose. UTP + D-Glucose 1-phosphate <=> Diphosphate + UDP-glucose (R00289, EC 2.7.7.9). Catalysed by UTP--glucose-1-phosphate uridylyltransferase: galU (AB8619_03360).
O-Phospho-L-serine <=> L-Serine. O-Phospho-L-serine + H2O <=> L-Serine + Orthophosphate (R00582, EC 3.1.3.3). Catalysed by phosphoserine / homoserine phosphotransferase: thrH (AB8619_18830).
Ethanol <=> Acetaldehyde. Ethanol + NAD+ <=> Acetaldehyde + NADH + H+ (R00754, EC 1.1.1.1). Catalysed by S-(hydroxymethyl)glutathione dehydrogenase / alcohol dehydrogenase: AB8619_08570.
D-Fructose 1-phosphate <=> Glycerone phosphate. D-Fructose 1-phosphate <=> Glycerone phosphate + D-Glyceraldehyde (R02568, EC 4.1.2.13). Catalysed by fructose-bisphosphate aldolase, class I: AB8619_09045.
beta-D-Glucose <=> beta-D-Glucose 6-phosphate. ATP + beta-D-Glucose <=> ADP + beta-D-Glucose 6-phosphate (R01600, EC 2.7.1.2). Catalysed by glucokinase: AB8619_06295.
alpha-D-Glucose <=> alpha-D-Glucose 6-phosphate. ATP + alpha-D-Glucose <=> ADP + alpha-D-Glucose 6-phosphate (R01786, EC 2.7.1.2). Catalysed by glucokinase: AB8619_06295.
Pyridoxamine <=> Pyridoxal. Pyridoxamine + H2O + Oxygen <=> Pyridoxal + Ammonia + Hydrogen peroxide (R01710, EC 1.4.3.5). Catalysed by pyridoxamine 5'-phosphate oxidase: pdxH (AB8619_16910).
Pyridoxine <=> Pyridoxal. Pyridoxine + Oxygen <=> Pyridoxal + Hydrogen peroxide (R01711, EC 1.4.3.5). Catalysed by pyridoxamine 5'-phosphate oxidase: pdxH.
L-Homoserine <=> O-Phospho-L-homoserine. ATP + L-Homoserine <=> ADP + O-Phospho-L-homoserine (R01771, EC 2.7.1.39). Catalysed by phosphoserine / homoserine phosphotransferase: thrH.
O-Phospho-L-homoserine <=> L-Threonine. O-Phospho-L-homoserine + H2O <=> L-Threonine + Orthophosphate (R01466, EC 4.2.3.1). Catalysed by threonine synthase: thrC (AB8619_13915).
3-[(3aS,4S,7aS)-7a-Methyl-1,5-dioxo-octahydro-1H-inden-4-yl]propanoate <=> 3-[(3aS,4S,7aS)-7a-Methyl-1,5-dioxo-octahydro-1H-inden-4-yl]propanoyl-CoA. ATP + 3-[(3aS,4S,7aS)-7a-Methyl-1,5-dioxo-octahydro-1H-inden-4-yl]propanoate + CoA <=> AMP + Diphosphate + 3-[(3aS,4S,7aS)-7a-Methyl-1,5-dioxo-octahydro-1H-inden-4-yl]propanoyl-CoA (R10769, EC 6.2.1.41). Catalysed by HIP---CoA ligase: AB8619_14555.
N-Succinyl-LL-2,6-diaminoheptanedioate <=> LL-2,6-Diaminoheptanedioate. N-Succinyl-LL-2,6-diaminoheptanedioate + H2O <=> Succinate + LL-2,6-Diaminoheptanedioate (R02734, EC 3.5.1.18). Catalysed by succinyl-diaminopimelate desuccinylase: dapE (AB8619_05845).
LL-2,6-Diaminoheptanedioate <=> meso-2,6-Diaminoheptanedioate (R02735, EC 5.1.1.7). Catalysed by diaminopimelate epimerase: dapF (AB8619_05825).
meso-2,6-Diaminoheptanedioate <=> L-Lysine. meso-2,6-Diaminoheptanedioate <=> L-Lysine + CO2 (R00451, EC 4.1.1.20). Catalysed by diaminopimelate decarboxylase: lysA (AB8619_13930).
D-Allose 6-phosphate <=> D-Allulose 6-phosphate (R09030, EC 5.3.1.6). Catalysed by ribose 5-phosphate isomerase B: rpiB.
7-Methyl-3-oxo-6-octenoyl-CoA <=> 5-Methylhex-4-enoyl-CoA + Acetyl-CoA. 7-Methyl-3-oxo-6-octenoyl-CoA + CoA <=> 5-Methylhex-4-enoyl-CoA + Acetyl-CoA (R08091, EC 2.3.1.16). Catalysed by acetyl-CoA acyltransferase: AB8619_00160.
5-Methyl-3-oxo-4-hexenoyl-CoA <=> 3-Methylcrotonyl-CoA. 5-Methyl-3-oxo-4-hexenoyl-CoA + CoA <=> 3-Methylcrotonyl-CoA + Acetyl-CoA (R08095, EC 2.3.1.16). Catalysed by acetyl-CoA acyltransferase: AB8619_00160.
O-Phospho-L-serine <=> 3-Phosphonooxypyruvate. O-Phospho-L-serine + 2-Oxoglutarate <=> 3-Phosphonooxypyruvate + L-Glutamate (R04173, EC 2.6.1.52). Catalysed by phosphoserine aminotransferase: serC (AB8619_12970).
2,3,4,5-Tetrahydrodipicolinate <=> (2S,4S)-4-Hydroxy-2,3,4,5-tetrahydrodipicolinate. 2,3,4,5-Tetrahydrodipicolinate + NAD+ + H2O <=> (2S,4S)-4-Hydroxy-2,3,4,5-tetrahydrodipicolinate + NADH + H+ (R04198, EC 1.17.1.8). Catalysed by 4-hydroxy-tetrahydrodipicolinate reductase: dapB (AB8619_05640).
2,3,4,5-Tetrahydrodipicolinate <=> (2S,4S)-4-Hydroxy-2,3,4,5-tetrahydrodipicolinate. 2,3,4,5-Tetrahydrodipicolinate + NADP+ + H2O <=> (2S,4S)-4-Hydroxy-2,3,4,5-tetrahydrodipicolinate + NADPH + H+ (R04199, EC 1.17.1.8). Catalysed by 4-hydroxy-tetrahydrodipicolinate reductase: dapB.
Chloroacetaldehyde <=> Chloroacetic acid. Chloroacetaldehyde + NAD+ + H2O <=> Chloroacetic acid + NADH + H+ (R05286, EC 1.2.1.3). Catalysed by aldehyde dehydrogenase (NAD+): AB8619_01885.
trans-3-Chloro-2-propene-1-ol <=> trans-3-Chloroallyl aldehyde. trans-3-Chloro-2-propene-1-ol + NAD+ <=> trans-3-Chloroallyl aldehyde + NADH + H+ (R05233, EC 1.1.1.1). Catalysed by S-(hydroxymethyl)glutathione dehydrogenase / alcohol dehydrogenase: AB8619_08570.
trans-3-Chloroallyl aldehyde <=> trans-3-Chloroacrylic acid. trans-3-Chloroallyl aldehyde + H2O <=> trans-3-Chloroacrylic acid + 2 H+ (R05237, EC 1.2.1.3). Catalysed by aldehyde dehydrogenase (NAD+): AB8619_01885.
cis-3-Chloro-2-propene-1-ol <=> cis-3-Chloroallyl aldehyde. cis-3-Chloro-2-propene-1-ol + NAD+ <=> cis-3-Chloroallyl aldehyde + NADH + H+ (R05234, EC 1.1.1.1). Catalysed by S-(hydroxymethyl)glutathione dehydrogenase / alcohol dehydrogenase: AB8619_08570.
cis-3-Chloroallyl aldehyde <=> cis-3-Chloroacrylic acid. cis-3-Chloroallyl aldehyde + H2O <=> cis-3-Chloroacrylic acid + 2 H+ (R05238, EC 1.2.1.3). Catalysed by aldehyde dehydrogenase (NAD+): AB8619_01885.
Benzoylacetyl-CoA <=> Benzoyl-CoA. Benzoylacetyl-CoA + CoA <=> Benzoyl-CoA + Acetyl-CoA (R05506, EC 2.3.1.16). Catalysed by acetyl-CoA acyltransferase: AB8619_00160.
1-Hydroxymethylnaphthalene <=> 1-Naphthaldehyde. 1-Hydroxymethylnaphthalene + NAD+ <=> 1-Naphthaldehyde + NADH + H+ (R06917, EC 1.1.1.1). Catalysed by S-(hydroxymethyl)glutathione dehydrogenase / alcohol dehydrogenase: AB8619_08570.
(2-Naphthyl)methanol <=> 2-Naphthaldehyde. (2-Naphthyl)methanol + NAD+ <=> 2-Naphthaldehyde + NADH + H+ (R06927, EC 1.1.1.1). Catalysed by S-(hydroxymethyl)glutathione dehydrogenase / alcohol dehydrogenase: AB8619_08570.
3,24-Dioxocholest-4-en-26-oyl-CoA <=> 3-Oxochol-4-en-24-oyl-CoA. 3,24-Dioxocholest-4-en-26-oyl-CoA + CoA <=> 3-Oxochol-4-en-24-oyl-CoA + Propanoyl-CoA (R13467, EC 2.3.1.16). Catalysed by acetyl-CoA acyltransferase: AB8619_00160.
3,22-Dioxochol-4-en-24-oyl-CoA <=> 3-Oxopregnene-20-carboxyl-CoA. 3,22-Dioxochol-4-en-24-oyl-CoA + CoA <=> 3-Oxopregnene-20-carboxyl-CoA + Acetyl-CoA (R13471, EC 2.3.1.16). Catalysed by acetyl-CoA acyltransferase: AB8619_00160.
3-[(3aS,4S,5R,7aS)-5-Hydroxy-7a-methyl-1-oxooctahydro-1H-inden-4-yl]-3-oxopropanoyl-CoA <=> (3aS,4S,5R,7aS)-5-Hydroxy-7a-methyl-1-oxooctahydro-1H-indene-4-carboxyl-CoA + Acetyl-CoA. 3-[(3aS,4S,5R,7aS)-5-Hydroxy-7a-methyl-1-oxooctahydro-1H-inden-4-yl]-3-oxopropanoyl-CoA + CoA <=> (3aS,4S,5R,7aS)-5-Hydroxy-7a-methyl-1-oxooctahydro-1H-indene-4-carboxyl-CoA + Acetyl-CoA (R13479, EC 2.3.1.16). Catalysed by acetyl-CoA acyltransferase: AB8619_00160.
9-Carboxy-6-methyl-3,7-dioxononanoyl-CoA <=> 7-Carboxy-4-methyl-5-oxoheptanoyl-CoA. 9-Carboxy-6-methyl-3,7-dioxononanoyl-CoA + CoA <=> 7-Carboxy-4-methyl-5-oxoheptanoyl-CoA + Acetyl-CoA (R13483, EC 2.3.1.16). Catalysed by acetyl-CoA acyltransferase: AB8619_00160.

Other genes on the map:
AB8619_05200: CaiB/BaiF CoA transferase family protein [K01796; EC 5.1.99.4]

This pathway is Microbial metabolism in diverse environments - Actinospongiicola halichondriae.
KEGG pathway ahai01120
Class: Pathway map

Modules complete in this genome:
Ectoine biosynthesis, aspartate => ectoine (M00033)
Pentose phosphate pathway (Pentose phosphate cycle) (M00004)
Pentose phosphate pathway, oxidative phase, glucose-6P => ribulose-5P (M00006)
Pentose phosphate pathway, non-oxidative phase, fructose-6P => ribose-5P (M00007)
